Pathway: Inositol phosphate metabolism - Wolbachia endosymbiont of Spodoptera picta
KEGG pathway wes00562
Organism: Wolbachia endosymbiont of Spodoptera picta (Prokaryotes > Bacteria > Alphaproteobacteria > Wolbachia)
The steps and any description are KEGG's general ones. This genome's genes are matched to them by orthology.
Class: Metabolism > Carbohydrate metabolism

Reactions
- 1D-myo-Inositol 3-phosphate => myo-Inositol. 1D-myo-Inositol 3-phosphate + H2O <=> myo-Inositol + Orthophosphate (R01187, EC 3.1.3.25). Catalysed by myo-inositol-1(or 4)-monophosphatase: JKF54_03255.
- Inositol 1-phosphate => myo-Inositol. Inositol 1-phosphate + H2O <=> myo-Inositol + Orthophosphate (R01185, EC 3.1.3.25). Catalysed by myo-inositol-1(or 4)-monophosphatase: JKF54_03255.
- Glycerone phosphate => D-Glyceraldehyde 3-phosphate. D-Glyceraldehyde 3-phosphate <=> Glycerone phosphate (R01015, EC 5.3.1.1). Catalysed by triosephosphate isomerase (TIM): JKF54_02120.
- myo-Inositol 4-phosphate => myo-Inositol. myo-Inositol 4-phosphate + H2O <=> myo-Inositol + Orthophosphate (R01186, EC 3.1.3.25). Catalysed by myo-inositol-1(or 4)-monophosphatase: JKF54_03255.
